One subsystem of AGORA2 Enterococcus faecalis E1, a genome-scale metabolic model of Enterococcus faecalis E1, version 2.01: 7 reactions and 8 genes.

1. glutamate racemase, EC 5.1.1.3
   D-Glutamate ⇌ L-glutamate  (cytosol)
   Genes: 1158673.3.1044.peg
   MetaNetX MNXR31606

2. L-Alanine Transaminase, EC 2.6.1.2
   2-Oxoglutarate + L-alanine ⇌ L-glutamate + Pyruvate  (cytosol)
   Genes: 1158673.3.1256.peg
   Rhea 19456; KEGG R00258; MetaNetX MNXR95698

3. Glutamine Synthetase, EC 6.3.1.2
   ATP + L-glutamate + Ammonium → ADP + L-glutamine + proton + hydrogenphosphate  (cytosol)
   Genes: 1158673.3.1895_18.peg
   Rhea 16172; KEGG R00253; MetaNetX MNXR100024

4. L-Glutamate:NADP+ oxidoreductase (transaminating), EC 1.4.1.13
   2 L-glutamate + Nicotinamide adenine dinucleotide phosphate ⇌ 2-Oxoglutarate + L-glutamine + proton + Nicotinamide adenine dinucleotide phosphate - reduced  (cytosol)
   Genes: (UO5_RS15195 or UO5_RS15095) and unknown gene
   MetaNetX MNXR31609

5. glutamate dehydrogenase (NADP), EC 1.4.1.4
   L-glutamate + Water + Nicotinamide adenine dinucleotide phosphate ⇌ 2-Oxoglutarate + proton + Nicotinamide adenine dinucleotide phosphate - reduced + Ammonium  (cytosol)
   Genes: 1158673.3.1369_8.peg
   MetaNetX MNXR82980

6. glutamate synthase (NADH2), EC 1.4.1.13
   2-Oxoglutarate + L-glutamine + proton + Nicotinamide adenine dinucleotide - reduced → 2 L-glutamate + Nicotinamide adenine dinucleotide  (cytosol)
   Genes: 1158673.3.2135_2.peg or 1158673.3.2156_2.peg
   MetaNetX MNXR31608

7. 1-pyrroline-5-carboxylate dehydrogenase, EC 1.5.1.12
   1-Pyrroline-5-carboxylate + 2 Water + Nicotinamide adenine dinucleotide → L-glutamate + proton + Nicotinamide adenine dinucleotide - reduced  (cytosol)
   MetaNetX MNXR69619

Subsystem: Glutamate metabolism